H. sapiens Recon 1 (pascalaldo/bigg_models_data): Pentose Phosphate Pathway
Organism: Homo sapiens
18 reactions and 15 genes.

- ATP + Deoxyribose -> 2-Deoxy-D-ribose 5-phosphate + ADP + H+ in the cytosol. Deoxyribokinase (EC 2.7.1.15), encoded by RBKS. PMID 9693094.
- 2-Deoxy-D-ribose 5-phosphate -> Acetaldehyde + Glyceraldehyde 3-phosphate in the cytosol. deoxyribose-phosphate aldolase (EC 4.1.2.4), no gene assigned.
- Glyceraldehyde 3-phosphate + Sedoheptulose 7-phosphate <-> D-Erythrose 4-phosphate + D-Fructose 6-phosphate in the cytosol. transaldolase (EC 2.2.1.2), encoded by TALDO1.
- D-Erythrose 4-phosphate + D-Xylulose 5-phosphate <-> D-Fructose 6-phosphate + Glyceraldehyde 3-phosphate in the cytosol. transketolase (EC 2.2.1.1), encoded by (TKTL2) or (TKTL1) or (TKT).
- alpha-D-Ribose 5-phosphate + D-Xylulose 5-phosphate <-> Glyceraldehyde 3-phosphate + Sedoheptulose 7-phosphate in the cytosol. transketolase (EC 2.2.1.1), encoded by (TKTL1) or (TKT) or (TKTL2).
- D-Glucose 6-phosphate + Nicotinamide adenine dinucleotide -> 6-phospho-D-glucono-1,5-lactone + H+ + Nicotinamide adenine dinucleotide - reduced in the endoplasmicReticulum. glucose-6-phosphate dehydrogenase, endoplasmic reticulum (EC 1.1.1.363, 1.1.1.388), encoded by H6PD. PMID 2156506, 10349511, 12831846.
- D-Glucose 6-phosphate + Nicotinamide adenine dinucleotide <-> 6-phospho-D-glucono-1,5-lactone + H+ + Nicotinamide adenine dinucleotide - reduced in the endoplasmicReticulum. glucose-6-phosphate dehydrogenase, endoplasmic reticulum, encoded by H6PD. PMID 2156506, 10349511, 12831846.
- D-Glucose 6-phosphate + Nicotinamide adenine dinucleotide phosphate <-> 6-phospho-D-glucono-1,5-lactone + H+ + Nicotinamide adenine dinucleotide phosphate - reduced in the endoplasmicReticulum. glucose 6-phosphate dehydrogenase, endoplasmic reticulum, encoded by H6PD. PMID 2156506, 10349511, 12831846.
- 6-phospho-D-glucono-1,5-lactone + H2O -> 6-Phospho-D-gluconate + H+ in the endoplasmicReticulum. _6-phosphogluconolactonase, endoplasmic reticulum (EC 3.1.1.31), encoded by H6PD. PMID 2156506, 10349511, 12831846.
- 6-Phospho-D-gluconate + Nicotinamide adenine dinucleotide phosphate -> CO2 + Nicotinamide adenine dinucleotide phosphate - reduced + D-Ribulose 5-phosphate in the endoplasmicReticulum. phosphogluconate dehydrogenase, endoplasmic reticulum (EC 1.1.1.44), no gene assigned. PMID 2156506.
- D-Glucose 6-phosphate + Nicotinamide adenine dinucleotide phosphate <-> 6-phospho-D-glucono-1,5-lactone + H+ + Nicotinamide adenine dinucleotide phosphate - reduced in the cytosol. glucose 6-phosphate dehydrogenase (EC 1.1.1.49), encoded by G6PD.
- 6-phospho-D-glucono-1,5-lactone + H2O -> 6-Phospho-D-gluconate + H+ in the cytosol. _6-phosphogluconolactonase (EC 3.1.1.31), encoded by PGLS.
- 6-Phospho-D-gluconate + Nicotinamide adenine dinucleotide phosphate -> CO2 + Nicotinamide adenine dinucleotide phosphate - reduced + D-Ribulose 5-phosphate in the cytosol. phosphogluconate dehydrogenase (EC 1.1.1.44), encoded by PGD. PMID 8978909.
- D-Ribulose 5-phosphate <-> D-Xylulose 5-phosphate in the cytosol. ribulose 5-phosphate 3-epimerase (EC 5.1.3.1), encoded by (RPE) or (RPE).
- alpha-D-Ribose 5-phosphate <-> D-Ribulose 5-phosphate in the cytosol. ribose-5-phosphate isomerase (EC 5.3.1.6), encoded by RPIA.
- alpha-D-Ribose 1-phosphate <-> alpha-D-Ribose 5-phosphate in the cytosol. phosphopentomutase (EC 5.4.2.7), encoded by PGM1.
- ATP + alpha-D-Ribose 5-phosphate <-> AMP + H+ + 5-Phospho-alpha-D-ribose 1-diphosphate in the cytosol. phosphoribosylpyrophosphate synthetase (EC 2.7.6.1), encoded by (PRPS1) or (PRPS2) or (PRPS1L1) or (PRPS1L1). PMID 2168892, 2444588.
- ATP + D-Ribose -> ADP + H+ + alpha-D-Ribose 5-phosphate in the cytosol. ribokinase (EC 2.7.1.15), encoded by RBKS. PMID 13295274, 13539215.

Genes: RBKS, H6PD, G6PD, PGD, PGLS, PGM1, PRPS1, PRPS2, PRPS1L1, RPE, RPIA, TALDO1, TKTL1, TKT, TKTL2